Tryptophan metabolism - Methanosarcina mazei Go1
KEGG pathway mma00380
Organism: Methanosarcina mazei Go1 (Prokaryotes > Archaea > Methanobacteriota > Methanosarcina)
The steps and any description are KEGG's general ones. This genome's genes are matched to them by orthology.
Class: Metabolism > Amino acid metabolism

Reactions:
L-Formylkynurenine => L-Kynurenine. L-Formylkynurenine + H2O <=> Formate + L-Kynurenine (R01959, EC 3.5.1.9). Catalysed by arylformamidase: MM_2825.
3-Hydroxyanthranilate => Cinnavalininate. 2 3-Hydroxyanthranilate + 4 Oxygen <=> Cinnavalininate + 2 Superoxide + 2 Hydrogen peroxide + 2 H+ (R02670, EC 1.11.1.6). Catalysed by catalase: MM_1950, MM_2557.
Formylanthranilate => Anthranilate. Formylanthranilate + H2O <=> Formate + Anthranilate (R00988, EC 3.5.1.9). Catalysed by arylformamidase: MM_2825.
Acetoacetyl-CoA => Acetyl-CoA. 2 Acetyl-CoA <=> CoA + Acetoacetyl-CoA (R00238, EC 2.3.1.9). Catalysed by acetyl-CoA C-acetyltransferase: MM_0870.
5-Hydroxy-N-formylkynurenine => 5-Hydroxykynurenine. 5-Hydroxy-N-formylkynurenine + H2O <=> 5-Hydroxykynurenine + Formate (R04911, EC 3.5.1.9). Catalysed by arylformamidase: MM_2825.
